Vitamin B6 metabolism in Bacillus wiedmannii BAG6X1 1
Subsystem of AGORA2 Bacillus wiedmannii BAG6X1 1, a genome-scale metabolic model of Bacillus wiedmannii BAG6X1 1, version 2.01. It holds 6 reactions and 7 genes.

- D-Erythrose 4-phosphate + H2O + NAD+ <=> 4-Phospho-D-erythronate + 2 H+ + NADH in the cytosol. Erythrose 4-phosphate dehydrogenase (EC 1.2.1.72), encoded by 1053194.3.4785.peg.
- 4-Phospho-D-erythronate + NAD+ <=> H+ + NADH + 2-Oxo-3-hydroxy-4-phosphobutanoate in the cytosol. Erythronate 4-phosphate (4per) dehydrogenase (EC 1.1.1.290), encoded by 1053194.3.2763_4.peg.
- L-glutamate + 2-Oxo-3-hydroxy-4-phosphobutanoate <=> 2-Oxoglutarate + O-Phospho-4-hydroxy-L-threonine in the cytosol. O-Phospho-4-hydroxy-L-threonine:2-oxoglutarate aminotransferase (EC 2.6.1.52), encoded by 1053194.3.2764.peg.
- H2O + O-Phospho-4-hydroxy-L-threonine => 4-Hydroxy-L-threonine + phosphate in the cytosol. 4-Hydroxy-L-threonine synthase (EC 4.2.3.1), encoded by Bacillus_wiedmannii_BAG6X1_1__.RAST.CDS.1415.
- Glyceraldehyde 3-phosphate + L-glutamine + D-ribulose 5-phosphate(2-) => L-glutamate + 3 H2O + H+ + phosphate + Pyridoxal 5-phosphate in the cytosol. Pyridoxine biosynthesis glutamine amidotransferase (EC 2.4.2.-), encoded by Bacillus_wiedmannii_BAG6X1_1__.RAST.CDS.5249 or Bacillus_wiedmannii_BAG6X1_1__.RAST.CDS.5248.
- ATP + Pyridoxal => ADP + H+ + Pyridoxal 5-phosphate in the cytosol. Pyridoxal Kinase (EC 2.7.1.35), encoded by 1053194.3.5091_12.peg.

Genes: Bacillus_wiedmannii_BAG6X1_1__.RAST.CDS.1415, 1053194.3.4785.peg, 1053194.3.2764.peg, 1053194.3.2763_4.peg, Bacillus_wiedmannii_BAG6X1_1__.RAST.CDS.5249, Bacillus_wiedmannii_BAG6X1_1__.RAST.CDS.5248, 1053194.3.5091_12.peg